MetaCyc:pyrimidine ribonucleosides salvage I in an organism or community that the file does not name
Subsystem of Model Exported from COBRA Toolbox (emilpaulitz/PCM), a genome-scale metabolic model of an organism or community that the file does not name. It holds 3 reactions and 4 genes.

1. ATP:cytidine 5'-phosphotransferase (R00513), EC 2.7.1.213, 2.7.1.48
   Adenosine 5-triphosphate + Cytidine → Adenosine 5-diphosphate + Cytidine 5-monophosphate + H+, proton  (chloroplast)
   Genes: lcl_NC_052617.1_prot_XP_010063232.2_4107 or lcl_NC_052621.1_prot_XP_010033400.1_2639
   Note: Imported from aragem model, gpr from Uniprot

2. cytidine aminohydrolase (R01878), EC 3.5.4.5
   H2O, water + H+, proton + Cytidine → Ammonia + Uridine  (chloroplast)
   Genes: Potri.006G150600 or Potri.018G066400
   Note: Evidence and GPR from Uniprot or BRENDA

3. ATP:uridine 5'-phosphotransferase (R00964), EC 2.7.1.213, 2.7.1.48
   Adenosine 5-triphosphate + Uridine → Adenosine 5-diphosphate + H+, proton + Uridine 5-phosphate  (chloroplast)
   Genes: lcl_NC_052617.1_prot_XP_010063232.2_4107 or lcl_NC_052621.1_prot_XP_010033400.1_2639
   Note: Imported from aragem model, gpr from Uniprot